# Microbial metabolism in diverse environments - Dysosmobacter welbionis
KEGG pathway obj01120
Organism: Dysosmobacter welbionis (Prokaryotes > Bacteria > Clostridia > Dysosmobacter)
Genes are placed on KEGG's reference pathway by orthology. The organism may not use every step.
Class: Pathway map

## Pentose phosphate pathway, non-oxidative phase, fructose-6P => ribose-5P (module M00007, complete in this genome)
1. D-Fructose 6-phosphate + D-Glyceraldehyde 3-phosphate <=> D-Erythrose 4-phosphate + D-Xylulose 5-phosphate (R01067, EC 2.2.1.1). Catalysed by transketolase: EIO64_02850, EIO64_02855, EIO64_07870.
2. D-Erythrose 4-phosphate + D-Fructose 6-phosphate <=> Sedoheptulose 7-phosphate + D-Glyceraldehyde 3-phosphate. Sedoheptulose 7-phosphate + D-Glyceraldehyde 3-phosphate <=> D-Erythrose 4-phosphate + D-Fructose 6-phosphate (R08575, EC 2.2.1.2). Catalysed by transaldolase: EIO64_00785.
3. Sedoheptulose 7-phosphate + D-Glyceraldehyde 3-phosphate <=> D-Ribose 5-phosphate + D-Xylulose 5-phosphate (R01641, EC 2.2.1.1). Catalysed by transketolase: EIO64_02850, EIO64_02855, EIO64_07870.
4. D-Xylulose 5-phosphate <=> D-Ribulose 5-phosphate. D-Ribulose 5-phosphate <=> D-Xylulose 5-phosphate (R01529, EC 5.1.3.1). Catalysed by ribulose-phosphate 3-epimerase: rpe (EIO64_10600).
5. D-Ribulose 5-phosphate <=> D-Ribose 5-phosphate. D-Ribose 5-phosphate <=> D-Ribulose 5-phosphate (R01056, EC 5.3.1.6). Catalysed by ribose 5-phosphate isomerase B: rpiB (EIO64_07165).

## Phosphate acetyltransferase-acetate kinase pathway, acetyl-CoA => acetate (module M00579, complete in this genome)
1. Acetyl-CoA <=> Acetyl phosphate. Acetyl-CoA + Orthophosphate <=> CoA + Acetyl phosphate (R00230, EC 2.3.1.8). Catalysed by phosphate acetyltransferase: pta (EIO64_09670).
2. Acetyl phosphate <=> Acetate. ATP + Acetate <=> ADP + Acetyl phosphate (R00315, EC 2.7.2.1). Catalysed by acetate kinase: EIO64_01625.

## Reductive pentose phosphate cycle (Calvin cycle) (module M00165, partly present)
1. CO2 + D-Ribulose 1,5-bisphosphate <=> 3-Phospho-D-glycerate. Reaction R00024. No gene is listed for this step.
2. 3-Phospho-D-glycerate <=> 3-Phospho-D-glyceroyl phosphate. ATP + 3-Phospho-D-glycerate <=> ADP + 3-Phospho-D-glyceroyl phosphate (R01512, EC 2.7.2.3). Catalysed by phosphoglycerate kinase: EIO64_11585.
3. 3-Phospho-D-glyceroyl phosphate <=> D-Glyceraldehyde 3-phosphate. D-Glyceraldehyde 3-phosphate + Orthophosphate + NAD+ <=> 3-Phospho-D-glyceroyl phosphate + NADH + H+ (R01061, EC 1.2.1.12). Catalysed by glyceraldehyde 3-phosphate dehydrogenase (phosphorylating): gap (EIO64_10645), gap (EIO64_11080).
4. D-Glyceraldehyde 3-phosphate <=> Glycerone phosphate (R01015, EC 5.3.1.1). Catalysed by triosephosphate isomerase (TIM): tpiA (EIO64_11580).
5. D-Glyceraldehyde 3-phosphate + Glycerone phosphate <=> D-Fructose 1,6-bisphosphate. D-Fructose 1,6-bisphosphate <=> Glycerone phosphate + D-Glyceraldehyde 3-phosphate (R01068, EC 4.1.2.13). Catalysed by fructose-bisphosphate aldolase, class II: fba (EIO64_00250), EIO64_11185.
6. D-Fructose 1,6-bisphosphate <=> D-Fructose 6-phosphate. Reaction R00762. No gene is listed for this step.
7. D-Fructose 6-phosphate + D-Glyceraldehyde 3-phosphate <=> D-Erythrose 4-phosphate + D-Xylulose 5-phosphate. Reaction R01067 (EIO64_02850, EIO64_02855, EIO64_07870), as in step 1 of module M00007.
8. D-Erythrose 4-phosphate + Glycerone phosphate <=> Sedoheptulose 1,7-bisphosphate. Sedoheptulose 1,7-bisphosphate <=> Glycerone phosphate + D-Erythrose 4-phosphate (R01829, EC 4.1.2.13). Catalysed by fructose-bisphosphate aldolase, class II: fba, EIO64_11185.
9. From the product of step 7: D-Erythrose 4-phosphate + D-Fructose 6-phosphate <=> Sedoheptulose 7-phosphate + D-Glyceraldehyde 3-phosphate. Reaction R08575 (EIO64_00785), as in step 2 of module M00007.
10. From the product of step 8: Sedoheptulose 1,7-bisphosphate <=> Sedoheptulose 7-phosphate. Reaction R01845. No gene is listed for this step.
11. Sedoheptulose 7-phosphate + D-Glyceraldehyde 3-phosphate <=> D-Ribose 5-phosphate + D-Xylulose 5-phosphate. Reaction R01641 (EIO64_02850, EIO64_02855, EIO64_07870), as in step 3 of module M00007.
12. D-Ribose 5-phosphate <=> D-Ribulose 5-phosphate. Reaction R01056 (rpiB), as in step 5 of module M00007.
13. From the product of step 11: D-Xylulose 5-phosphate <=> D-Ribulose 5-phosphate. Reaction R01529 (rpe), as in step 4 of module M00007.
14. D-Ribulose 5-phosphate <=> D-Ribulose 1,5-bisphosphate. Reaction R01523. No gene is listed for this step.

## Pentose phosphate pathway (Pentose phosphate cycle) (module M00004, partly present)
1. beta-D-Glucose 6-phosphate <=> D-Glucono-1,5-lactone 6-phosphate. Reaction R02736 or R10907. No gene is listed for this step.
2. D-Glucono-1,5-lactone 6-phosphate <=> 6-Phospho-D-gluconate. Reaction R02035. No gene is listed for this step.
3. 6-Phospho-D-gluconate <=> D-Ribulose 5-phosphate. Reaction R01528 or R10221. No gene is listed for this step.
4. D-Ribulose 5-phosphate <=> D-Xylulose 5-phosphate. Reaction R01529 (rpe), as in step 4 of module M00007.
5. From the product of step 3: D-Ribulose 5-phosphate <=> D-Ribose 5-phosphate. Reaction R01056 (rpiB), as in step 5 of module M00007.
6. D-Ribose 5-phosphate + D-Xylulose 5-phosphate <=> Sedoheptulose 7-phosphate + D-Glyceraldehyde 3-phosphate. Reaction R01641 (EIO64_02850, EIO64_02855, EIO64_07870), as in step 3 of module M00007.
7. Sedoheptulose 7-phosphate + D-Glyceraldehyde 3-phosphate <=> D-Erythrose 4-phosphate + D-Fructose 6-phosphate. Reaction R08575 (EIO64_00785), as in step 2 of module M00007.
8. D-Erythrose 4-phosphate + D-Xylulose 5-phosphate <=> D-Fructose 6-phosphate + D-Glyceraldehyde 3-phosphate. Reaction R01067 (EIO64_02850, EIO64_02855, EIO64_07870), as in step 1 of module M00007.
9. D-Fructose 6-phosphate <=> alpha-D-Glucose 6-phosphate. alpha-D-Glucose 6-phosphate <=> D-Fructose 6-phosphate (R13199, EC 5.3.1.9). Catalysed by glucose-6-phosphate isomerase: EIO64_10965.
10. alpha-D-Glucose 6-phosphate <=> beta-D-Glucose 6-phosphate (R02739, EC 5.3.1.9). Catalysed by glucose-6-phosphate isomerase: EIO64_10965.

## Further reactions
* Acetyl-CoA <=> Malonyl-CoA. ATP + Acetyl-CoA + HCO3- <=> ADP + Orthophosphate + Malonyl-CoA (R00742, EC 6.4.1.2). Catalysed by acetyl-CoA carboxylase, biotin carboxylase subunit: accC (EIO64_13335); acetyl-CoA carboxylase carboxyl transferase subunit alpha: EIO64_13325; acetyl-CoA carboxylase carboxyl transferase subunit beta: accD (EIO64_13330); acetyl-CoA carboxylase biotin carboxyl carrier protein: EIO64_13340.
* Fumarate <=> (S)-Malate. (S)-Malate <=> Fumarate + H2O (R01082, EC 4.2.1.2). Catalysed by fumarate hydratase, class II: fumC (EIO64_11970).
* 4-Hydroxybutyryl-CoA <=> Crotonoyl-CoA. 4-Hydroxybutyryl-CoA <=> Crotonoyl-CoA + H2O (R10782, EC 4.2.1.120). Catalysed by 4-hydroxybutyryl-CoA dehydratase / vinylacetyl-CoA-Delta-isomerase: EIO64_09505.
* Acetoacetyl-CoA <=> Acetyl-CoA. 2 Acetyl-CoA <=> CoA + Acetoacetyl-CoA (R00238, EC 2.3.1.9). Catalysed by acetyl-CoA C-acetyltransferase: EIO64_11620.
* Acetyl-CoA <=> Pyruvate. 2 Reduced ferredoxin + Acetyl-CoA + CO2 + 2 H+ <=> 2 Oxidized ferredoxin + Pyruvate + CoA (R01196, EC 1.2.7.1, 1.2.7.11). Catalysed by pyruvate ferredoxin oxidoreductase alpha subunit: porA (EIO64_15955); pyruvate ferredoxin oxidoreductase beta subunit: EIO64_15950; pyruvate ferredoxin oxidoreductase gamma subunit: EIO64_15965; 2-oxoglutarate/2-oxoacid ferredoxin oxidoreductase subunit beta: EIO64_10865; pyruvate-ferredoxin/flavodoxin oxidoreductase: nifJ (EIO64_00660), nifJ (EIO64_09615), nifJ (EIO64_09755), nifJ (EIO64_14655).
* Acetyl-CoA <=> Pyruvate. Pyruvate + CoA + Oxidized flavodoxin <=> Acetyl-CoA + CO2 + Reduced flavodoxin (R10866, EC 1.2.8.1). Catalysed by pyruvate-ferredoxin/flavodoxin oxidoreductase: nifJ.
* Pyruvate <=> Phosphoenolpyruvate. ATP + Pyruvate + Orthophosphate <=> AMP + Phosphoenolpyruvate + Diphosphate (R00206, EC 2.7.9.1). Catalysed by pyruvate, orthophosphate dikinase: ppdK (EIO64_09860).
* Pyruvate <=> Oxaloacetate. ATP + Pyruvate + HCO3- <=> ADP + Orthophosphate + Oxaloacetate (R00344, EC 6.4.1.1). Catalysed by pyruvate carboxylase: EIO64_06265.
* Succinyl-CoA <=> 2-Oxoglutarate. 2 Reduced ferredoxin + Succinyl-CoA + CO2 + 2 H+ <=> 2 Oxidized ferredoxin + 2-Oxoglutarate + CoA (R01197, EC 1.2.7.11, 1.2.7.3). Catalysed by 2-oxoglutarate/2-oxoacid ferredoxin oxidoreductase subunit beta: EIO64_10865; 2-oxoglutarate ferredoxin oxidoreductase subunit delta: EIO64_10855; 2-oxoglutarate ferredoxin oxidoreductase subunit gamma: EIO64_10870.
* 2-Oxoglutarate <=> Isocitrate. Isocitrate + NADP+ <=> 2-Oxoglutarate + CO2 + NADPH + H+ (R00267, EC 1.1.1.42). Catalysed by isocitrate dehydrogenase: EIO64_03345.
* Oxaloacetate + Acetyl-CoA <=> Citrate. Citrate + CoA <=> Acetyl-CoA + H2O + Oxaloacetate (R00351, EC 2.3.3.5). Catalysed by 2-methylcitrate synthase: EIO64_09165.
* Isocitrate <=> Oxalosuccinate. Isocitrate + NADP+ <=> Oxalosuccinate + NADPH + H+ (R01899, EC 1.1.1.42). Catalysed by isocitrate dehydrogenase: EIO64_03345.
* Oxalosuccinate <=> 2-Oxoglutarate. Oxalosuccinate <=> 2-Oxoglutarate + CO2 (R00268, EC 1.1.1.42). Catalysed by isocitrate dehydrogenase: EIO64_03345.
* 2-Oxoglutarate <=> L-Glutamate. L-Glutamate + NADP+ + H2O <=> 2-Oxoglutarate + Ammonia + NADPH + H+ (R00248, EC 1.4.1.13, 1.4.1.4). Catalysed by glutamate dehydrogenase (NADP+): gdhA (EIO64_02965), gdhA (EIO64_08810), gdhA (EIO64_09585), gdhA (EIO64_09590); glutamate synthase (NADPH) small chain: gltA (EIO64_17305).
* Glycine <=> L-Serine. 5,10-Methylenetetrahydrofolate + Glycine + H2O <=> Tetrahydrofolate + L-Serine (R00945, EC 2.1.2.1). Catalysed by glycine hydroxymethyltransferase: EIO64_00760.
* Hydroxypyruvate <=> D-Glycerate. D-Glycerate + NAD+ <=> Hydroxypyruvate + NADH + H+ (R01388, EC 1.1.1.29). Catalysed by glycerate dehydrogenase: EIO64_07435.
* D-Glycerate <=> 2-Phospho-D-glycerate. D-Glycerate + ATP <=> 2-Phospho-D-glycerate + ADP (R08572, EC 2.7.1.165). Catalysed by glycerate 2-kinase: EIO64_07440.
* 2-Phospho-D-glycerate <=> Phosphoenolpyruvate. 2-Phospho-D-glycerate <=> Phosphoenolpyruvate + H2O (R00658, EC 4.2.1.11). Catalysed by enolase 1/2/3: eno (EIO64_09680).
* (3S)-3-Hydroxyadipyl-CoA <=> 3-Oxoadipyl-CoA. (3S)-3-Hydroxyadipyl-CoA + NAD+ <=> 3-Oxoadipyl-CoA + NADH + H+ (R06941, EC 1.1.1.157). Catalysed by 3-hydroxybutyryl-CoA dehydrogenase: EIO64_08920, EIO64_15425, EIO64_16225, EIO64_17595.
* CO2 <=> Formylmethanofuran. Formylmethanofuran + 2 Oxidized ferredoxin + H2O <=> Methanofuran + 2 Reduced ferredoxin + CO2 + 2 H+ (R03015, EC 1.2.7.12). Catalysed by formylmethanofuran dehydrogenase subunit E: EIO64_06785.
* Formate + Tetrahydrofolate <=> 10-Formyltetrahydrofolate. Tetrahydrofolate + Formate + ATP <=> ADP + Orthophosphate + 10-Formyltetrahydrofolate (R00943, EC 6.3.4.3). Catalysed by formate--tetrahydrofolate ligase: EIO64_09595.
* 10-Formyltetrahydrofolate <=> 5,10-Methenyltetrahydrofolate. 5,10-Methenyltetrahydrofolate + H2O <=> 10-Formyltetrahydrofolate + H+ (R01655, EC 3.5.4.9). Catalysed by methylenetetrahydrofolate dehydrogenase (NADP+) / methenyltetrahydrofolate cyclohydrolase: folD (EIO64_16305).
* 5,10-Methenyltetrahydrofolate <=> 5,10-Methylenetetrahydrofolate. 5,10-Methylenetetrahydrofolate + NADP+ <=> 5,10-Methenyltetrahydrofolate + NADPH (R01220, EC 1.5.1.5). Catalysed by methylenetetrahydrofolate dehydrogenase (NADP+) / methenyltetrahydrofolate cyclohydrolase: folD.
* L-Aspartate <=> 4-Phospho-L-aspartate. ATP + L-Aspartate <=> ADP + 4-Phospho-L-aspartate (R00480, EC 2.7.2.4). Catalysed by aspartate kinase: EIO64_17125.
* 4-Phospho-L-aspartate <=> L-Aspartate 4-semialdehyde. L-Aspartate 4-semialdehyde + Orthophosphate + NADP+ <=> 4-Phospho-L-aspartate + NADPH + H+ (R02291, EC 1.2.1.11). Catalysed by aspartate-semialdehyde dehydrogenase: asd (EIO64_18155).
* D-Altronate <=> 2-Dehydro-3-deoxy-D-gluconate. D-Altronate <=> 2-Dehydro-3-deoxy-D-gluconate + H2O (R01540, EC 4.2.1.7). Catalysed by altronate dehydratase small subunit: EIO64_14645; altronate dehydratase large subunit: EIO64_14650.
* D-Fructose 6-phosphate <=> D-Fructose 1,6-bisphosphate. ATP + D-Fructose 6-phosphate <=> ADP + D-Fructose 1,6-bisphosphate (R00756, EC 2.7.1.11). Catalysed by ATP-dependent phosphofructokinase / diphosphate-dependent phosphofructokinase: EIO64_00255.
* Oxaloacetate <=> Phosphoenolpyruvate. ATP + Oxaloacetate <=> ADP + Phosphoenolpyruvate + CO2 (R00341, EC 4.1.1.49). Catalysed by phosphoenolpyruvate carboxykinase (ATP): pckA (EIO64_14770).
* Glycolate <=> Glyoxylate. Glycolate + NAD+ <=> Glyoxylate + NADH + H+ (R00717, EC 1.1.1.29). Catalysed by glycerate dehydrogenase: EIO64_07435.
* Pyruvate <=> Phosphoenolpyruvate. ATP + Pyruvate <=> ADP + Phosphoenolpyruvate (R00200, EC 2.7.1.40). Catalysed by pyruvate kinase: pyk (EIO64_12865).
* Phosphonoacetaldehyde <=> Acetaldehyde. Phosphonoacetaldehyde + H2O <=> Acetaldehyde + Orthophosphate (R00747, EC 3.11.1.1). Catalysed by phosphonoacetaldehyde hydrolase: EIO64_11395.
* Pyruvate <=> Acetyl-CoA. Pyruvate + CoA + NAD+ <=> Acetyl-CoA + CO2 + NADH + H+ (R00209, EC 1.2.1.104). Catalysed by dihydrolipoyl dehydrogenase: lpdA (EIO64_00835), lpdA (EIO64_11530), lpdA (EIO64_13280); pyruvate dehydrogenase E2 component (dihydrolipoyllysine-residue acetyltransferase): EIO64_00830, EIO64_11525, EIO64_13275.
* Pyruvate + Succinate semialdehyde <=> 2,4-Dihydroxyhept-2-enedioate. Succinate semialdehyde + Pyruvate <=> 2,4-Dihydroxyhept-2-enedioate (R01647, EC 4.1.2.52). Catalysed by 4-hydroxy-2-oxoheptanedioate aldolase: EIO64_08670, EIO64_15945.
* (S)-3-Hydroxybutanoyl-CoA <=> Acetoacetyl-CoA. (S)-3-Hydroxybutanoyl-CoA + NADP+ <=> Acetoacetyl-CoA + NADPH + H+ (R01976, EC 1.1.1.157). Catalysed by 3-hydroxybutyryl-CoA dehydrogenase: EIO64_08920, EIO64_15425, EIO64_16225, EIO64_17595.
* L-Glutamate <=> L-Glutamine. 2 L-Glutamate + NADP+ <=> L-Glutamine + 2-Oxoglutarate + NADPH + H+ (R00114, EC 1.4.1.13). Catalysed by glutamate synthase (NADPH) small chain: gltA.
* 2-Oxoglutarate <=> Succinyl-CoA. 2-Oxoglutarate + CoA + NAD+ <=> Succinyl-CoA + CO2 + NADH + H+ (R08549, EC 1.2.1.105). Catalysed by dihydrolipoyl dehydrogenase: lpdA.
* L-Glutamate <=> L-Glutamyl-tRNA(Glu). tRNA(Glu) + L-Glutamate + ATP <=> L-Glutamyl-tRNA(Glu) + Diphosphate + AMP (R05578, EC 6.1.1.17). Catalysed by glutamyl-tRNA synthetase: gluQRS (EIO64_13285), gltX (EIO64_17750).
* 3-Phospho-D-glycerate <=> 3-Phosphonooxypyruvate. 3-Phospho-D-glycerate + NAD+ <=> 3-Phosphonooxypyruvate + NADH + H+ (R01513, EC 1.1.1.95). Catalysed by D-3-phosphoglycerate dehydrogenase / 2-oxoglutarate reductase: EIO64_03245, EIO64_04060, EIO64_08665, EIO64_11945.
* Glycerone phosphate <=> Methylglyoxal. Glycerone phosphate <=> Methylglyoxal + Orthophosphate (R01016, EC 4.2.3.3). Catalysed by methylglyoxal synthase: EIO64_10205.
* D-Fructose 6-phosphate <=> D-Fructose 1,6-bisphosphate. Diphosphate + D-Fructose 6-phosphate <=> Orthophosphate + D-Fructose 1,6-bisphosphate (R00764, EC 2.7.1.90). Catalysed by ATP-dependent phosphofructokinase / diphosphate-dependent phosphofructokinase: EIO64_00255.
* D-Ribose 5-phosphate <=> 5-Phospho-alpha-D-ribose 1-diphosphate. ATP + D-Ribose 5-phosphate <=> AMP + 5-Phospho-alpha-D-ribose 1-diphosphate (R01049, EC 2.7.6.1). Catalysed by ribose-phosphate pyrophosphokinase: EIO64_11600.
* L-Serine <=> O-Acetyl-L-serine. L-Serine + Acetyl-CoA <=> O-Acetyl-L-serine + CoA (R00586, EC 2.3.1.30). Catalysed by serine O-acetyltransferase: cysE (EIO64_05950).
* Hydrogen sulfide + O-Acetyl-L-serine <=> Acetate + L-Cysteine. O-Acetyl-L-serine + Hydrogen sulfide <=> L-Cysteine + Acetate (R00897, EC 2.5.1.47). Catalysed by cysteine synthase: EIO64_16365.
* L-Serine <=> 5,10-Methylenetetrahydromethanopterin. L-Serine + 5,6,7,8-Tetrahydromethanopterin <=> 5,10-Methylenetetrahydromethanopterin + Glycine + H2O (R09099, EC 2.1.2.1). Catalysed by glycine hydroxymethyltransferase: EIO64_00760.
* alpha-D-Glucose 6-phosphate <=> beta-D-Fructose 6-phosphate (R02740, EC 5.3.1.9). Catalysed by glucose-6-phosphate isomerase: EIO64_10965.
* Formylmethanofuran <=> Formate. Formylmethanofuran + H2O <=> Formate + Methanofuran (R08060, EC 1.2.7.12). Catalysed by formylmethanofuran dehydrogenase subunit E: EIO64_06785.
* 2-Dehydro-3-deoxy-D-gluconate <=> (4S)-4,6-Dihydroxy-2,5-dioxohexanoate. 2-Dehydro-3-deoxy-D-gluconate + NAD+ <=> (4S)-4,6-Dihydroxy-2,5-dioxohexanoate + NADH + H+ (R01542, EC 1.1.1.127). Catalysed by 2-dehydro-3-deoxy-D-gluconate 5-dehydrogenase: EIO64_07865.
* L-Aspartate 4-semialdehyde <=> (2S,4S)-4-Hydroxy-2,3,4,5-tetrahydrodipicolinate. L-Aspartate 4-semialdehyde + Pyruvate <=> (2S,4S)-4-Hydroxy-2,3,4,5-tetrahydrodipicolinate + H2O (R10147, EC 4.3.3.7). Catalysed by 4-hydroxy-tetrahydrodipicolinate synthase: dapA (EIO64_14610), dapA (EIO64_18165).
* Xanthine <=> Urate. Xanthine + NAD+ + H2O <=> Urate + NADH + H+ (R02103, EC 1.17.1.4). Catalysed by xanthine dehydrogenase FAD-binding subunit: xdhB (EIO64_14715), xdhB (EIO64_16485); xanthine dehydrogenase iron-sulfur-binding subunit: EIO64_14720, EIO64_16490.
* Ammonia <=> L-Glutamine. ATP + L-Glutamate + Ammonia <=> ADP + Orthophosphate + L-Glutamine (R00253, EC 6.3.1.2). Catalysed by glutamine synthetase: EIO64_15610.
* (S)-Allantoin <=> (R)(-)-Allantoin (R03925, EC 5.1.99.3). Catalysed by allantoin racemase: EIO64_08870.
* 3'-Phosphoadenylyl sulfate <=> Adenylyl sulfate. 3'-Phosphoadenylyl sulfate + H2O <=> Adenylyl sulfate + Orthophosphate (R00508, EC 3.1.3.7). Catalysed by bifunctional oligoribonuclease and PAP phosphatase NrnA: EIO64_09385.
* Thiosulfate <=> Sulfite. Thiosulfate + Cyanide ion <=> Sulfite + Thiocyanate (R01931, EC 2.8.1.1). Catalysed by thiosulfate sulfurtransferase: EIO64_06990.
* Carbamoyl phosphate <=> Ammonia + CO2. ATP + Ammonia + HCO3- <=> ADP + Carbamoyl phosphate + H2O (R00150, EC 2.7.2.2). Catalysed by carbamate kinase: arcC (EIO64_16330).
* O-Phospho-L-serine <=> L-Serine. O-Phospho-L-serine + H2O <=> L-Serine + Orthophosphate (R00582, EC 3.1.3.3). Catalysed by phosphoserine / homoserine phosphotransferase: thrH (EIO64_17430).
* D-Fructose 1-phosphate <=> Glycerone phosphate. D-Fructose 1-phosphate <=> Glycerone phosphate + D-Glyceraldehyde (R02568, EC 4.1.2.13). Catalysed by fructose-bisphosphate aldolase, class II: fba, EIO64_11185.
* D-Glucose 1-phosphate <=> alpha-D-Glucose 6-phosphate (R00959, EC 5.4.2.2). Catalysed by phosphoglucomutase: EIO64_02705.
* Butanoyl-CoA <=> Crotonoyl-CoA. Butanoyl-CoA + FAD <=> FADH2 + Crotonoyl-CoA (R01175, EC 1.3.8.1). Catalysed by butyryl-CoA dehydrogenase: EIO64_09500, EIO64_16230.
* myo-Inositol <=> 2,4,6/3,5-Pentahydroxycyclohexanone. myo-Inositol + NAD+ <=> 2,4,6/3,5-Pentahydroxycyclohexanone + NADH + H+ (R01183, EC 1.1.1.18). Catalysed by myo-inositol 2-dehydrogenase / D-chiro-inositol 1-dehydrogenase: EIO64_04100, EIO64_13485, EIO64_14160.
* 2,4,6/3,5-Pentahydroxycyclohexanone <=> 3D-3,5/4-Trihydroxycyclohexane-1,2-dione. 2,4,6/3,5-Pentahydroxycyclohexanone <=> 3D-3,5/4-Trihydroxycyclohexane-1,2-dione + H2O (R02782, EC 4.2.1.44). Catalysed by inosose dehydratase: EIO64_04130, iolE (EIO64_14140).
* 3D-3,5/4-Trihydroxycyclohexane-1,2-dione <=> 5-Deoxy-D-glucuronate. 3D-3,5/4-Trihydroxycyclohexane-1,2-dione + H2O <=> 5-Deoxy-D-glucuronate (R08603, EC 3.7.1.22). Catalysed by 3D-(3,5/4)-trihydroxycyclohexane-1,2-dione acylhydrolase (decyclizing): iolD (EIO64_14150).
* 5-Deoxy-D-glucuronate <=> 2-Deoxy-5-keto-D-gluconic acid (R08503, EC 5.3.1.30). Catalysed by 5-deoxy-glucuronate isomerase: EIO64_08660, EIO64_14145, EIO64_17485.
* L-Homoserine <=> O-Phospho-L-homoserine. ATP + L-Homoserine <=> ADP + O-Phospho-L-homoserine (R01771, EC 2.7.1.39). Catalysed by phosphoserine / homoserine phosphotransferase: thrH.
* O-Phospho-L-homoserine <=> L-Threonine. O-Phospho-L-homoserine + H2O <=> L-Threonine + Orthophosphate (R01466, EC 4.2.3.1). Catalysed by threonine synthase: thrC (EIO64_01110), EIO64_16375.
* L-Threonine <=> Glycine. L-Threonine <=> Glycine + Acetaldehyde (R00751, EC 4.1.2.48). Catalysed by threonine aldolase: EIO64_00035.
* L-Homoserine <=> L-Aspartate 4-semialdehyde. L-Homoserine + NAD+ <=> L-Aspartate 4-semialdehyde + NADH + H+ (R01773, EC 1.1.1.3). Catalysed by homoserine dehydrogenase: EIO64_16595, EIO64_17120.
* L-Homoserine <=> L-Aspartate 4-semialdehyde. L-Homoserine + NADP+ <=> L-Aspartate 4-semialdehyde + NADPH + H+ (R01775, EC 1.1.1.3). Catalysed by homoserine dehydrogenase: EIO64_16595, EIO64_17120.
* L-Homoserine <=> O-Succinyl-L-homoserine. Succinyl-CoA + L-Homoserine <=> CoA + O-Succinyl-L-homoserine (R01777, EC 2.3.1.46). Catalysed by homoserine O-succinyltransferase/O-acetyltransferase: metA (EIO64_12770).
* LL-2,6-Diaminoheptanedioate <=> meso-2,6-Diaminoheptanedioate (R02735, EC 5.1.1.7). Catalysed by diaminopimelate epimerase: dapF (EIO64_15310).
* meso-2,6-Diaminoheptanedioate <=> L-Lysine. meso-2,6-Diaminoheptanedioate <=> L-Lysine + CO2 (R00451, EC 4.1.1.20). Catalysed by diaminopimelate decarboxylase: EIO64_00190.
* L-Fuculose 1-phosphate <=> (S)-Lactaldehyde + Glycerone phosphate. L-Fuculose 1-phosphate <=> Glycerone phosphate + (S)-Lactaldehyde (R02262, EC 4.1.2.17). Catalysed by L-fuculose-phosphate aldolase: EIO64_17520.
* D-Allose 6-phosphate <=> D-Allulose 6-phosphate (R09030, EC 5.3.1.6). Catalysed by ribose 5-phosphate isomerase B: rpiB.
* 3-Hydroxy-3-(4-methylpent-3-en-1-yl)glutaryl-CoA <=> 7-Methyl-3-oxo-6-octenoyl-CoA. 3-Hydroxy-3-(4-methylpent-3-en-1-yl)glutaryl-CoA <=> 7-Methyl-3-oxo-6-octenoyl-CoA + Acetate (R08090, EC 4.1.3.4). Catalysed by hydroxymethylglutaryl-CoA lyase: EIO64_04605, EIO64_04620.
* 2-Aminoethylphosphonate <=> Phosphonoacetaldehyde. 2-Aminoethylphosphonate + Pyruvate <=> Phosphonoacetaldehyde + L-Alanine (R04152, EC 2.6.1.37). Catalysed by 2-aminoethylphosphonate-pyruvate transaminase: EIO64_11390.
* O-Phospho-L-serine <=> 3-Phosphonooxypyruvate. O-Phospho-L-serine + 2-Oxoglutarate <=> 3-Phosphonooxypyruvate + L-Glutamate (R04173, EC 2.6.1.52). Catalysed by phosphoserine aminotransferase: serC (EIO64_03240).
* 2,3,4,5-Tetrahydrodipicolinate <=> (2S,4S)-4-Hydroxy-2,3,4,5-tetrahydrodipicolinate. 2,3,4,5-Tetrahydrodipicolinate + NAD+ + H2O <=> (2S,4S)-4-Hydroxy-2,3,4,5-tetrahydrodipicolinate + NADH + H+ (R04198, EC 1.17.1.8). Catalysed by 4-hydroxy-tetrahydrodipicolinate reductase: dapB (EIO64_14615).
* 2,3,4,5-Tetrahydrodipicolinate <=> (2S,4S)-4-Hydroxy-2,3,4,5-tetrahydrodipicolinate. 2,3,4,5-Tetrahydrodipicolinate + NADP+ + H2O <=> (2S,4S)-4-Hydroxy-2,3,4,5-tetrahydrodipicolinate + NADPH + H+ (R04199, EC 1.17.1.8). Catalysed by 4-hydroxy-tetrahydrodipicolinate reductase: dapB.
* N-Succinyl-LL-2,6-diaminoheptanedioate <=> N-Succinyl-2-L-amino-6-oxoheptanedioate. N-Succinyl-LL-2,6-diaminoheptanedioate + 2-Oxoglutarate <=> N-Succinyl-2-L-amino-6-oxoheptanedioate + L-Glutamate (R04475, EC 2.6.1.17). Catalysed by acetylornithine/N-succinyldiaminopimelate aminotransferase: EIO64_12020.
* Chloroacetic acid <=> Glycolate. Chloroacetic acid + H2O <=> Glycolate + Hydrochloric acid (R05287, EC 3.8.1.2). Catalysed by 2-haloacid dehalogenase: EIO64_00945, EIO64_14780.
* Lactoyl-CoA <=> (S)-Lactate. Lactoyl-CoA + Acetate <=> (S)-Lactate + Acetyl-CoA (R05508, EC 2.8.3.1). Catalysed by propionate CoA-transferase: EIO64_09510.
* Phenylacetonitrile <=> Phenylacetic acid. Phenylacetonitrile + 2 H2O <=> Phenylacetic acid + Ammonia (R07855, EC 3.5.5.1). Catalysed by nitrilase: EIO64_01630.
* Benzonitrile <=> Benzoate. Benzonitrile + 2 H2O <=> Benzoate + Ammonia (R05591, EC 3.5.5.1). Catalysed by nitrilase: EIO64_01630.
* 2,4-Diamino-6-nitrotoluene <=> 2,4-Diamino-6-hydroxylaminotoluene (R08034, EC 1.2.7.1). Catalysed by pyruvate ferredoxin oxidoreductase alpha subunit: porA; pyruvate ferredoxin oxidoreductase beta subunit: EIO64_15950; pyruvate ferredoxin oxidoreductase gamma subunit: EIO64_15965.
* 1D-chiro-Inositol <=> 1-Keto-D-chiro-inositol. 1D-chiro-Inositol + NAD+ <=> 1-Keto-D-chiro-inositol + NADH + H+ (R09951, EC 1.1.1.369). Catalysed by myo-inositol 2-dehydrogenase / D-chiro-inositol 1-dehydrogenase: EIO64_04100, EIO64_13485, EIO64_14160.

## Modules complete in this genome
* Pentose phosphate pathway, non-oxidative phase, fructose-6P => ribose-5P (M00007)
* Phosphate acetyltransferase-acetate kinase pathway, acetyl-CoA => acetate (M00579)
